AGORA2 Salmonella enterica subsp enterica serovar Paratyphi A str ZJ98 53: Vitamin B6 metabolism
Organism: Salmonella enterica subsp enterica serovar Paratyphi A str ZJ98 53
13 reactions and 15 genes.

- 3-Amino-2-oxopropyl phosphate + 1-deoxy-D-xylulose 5-phosphate => 2 H2O + H+ + Pyridoxine 5-phosphate + phosphate in the cytosol. pyridoxine 5-phosphate synthase (EC 2.6.99.2), encoded by 1072572.3.243.peg. MetaNetX MNXR8716.
- O2 + Pyridoxine 5-phosphate => Hydrogen peroxide + Pyridoxal 5-phosphate in the cytosol. Pyridoxine 5-Phosphate Oxidase (EC 1.4.3.5), encoded by 1072572.3.1454.peg. MetaNetX MNXR4138.
- H2O + Pyridoxal 5-phosphate => phosphate + Pyridoxal in the cytosol. Pyridoxal 5-Phosphate Phosphatase (EC 3.1.3.74), encoded by 1072572.3.2054_16.peg. Rhea 20536; KEGG R00173; MetaNetX MNXR103368.
- ATP + Pyridoxal => ADP + H+ + Pyridoxal 5-phosphate in the cytosol. Pyridoxal Kinase (EC 2.7.1.35), encoded by 1072572.3.1452_11.peg or 1072572.3.403_11.peg. Rhea 10227; KEGG R00174; MetaNetX MNXR103361.
- NAD+ + Pyridoxine 5-phosphate => H+ + NADH + Pyridoxal 5-phosphate in the cytosol. pyridoxine 5-phosphate oxidase (anaerboic (EC 1.4.3.5), no gene assigned.
- 4-Phospho-D-erythronate + NAD+ <=> H+ + NADH + 2-Oxo-3-hydroxy-4-phosphobutanoate in the cytosol. Erythronate 4-phosphate (4per) dehydrogenase (EC 1.1.1.290), encoded by 1072572.3.3027_4.peg or 1072572.3.470_3.peg. MetaNetX MNXR4160.
- L-glutamate + 2-Oxo-3-hydroxy-4-phosphobutanoate <=> 2-Oxoglutarate + O-Phospho-4-hydroxy-L-threonine in the cytosol. O-Phospho-4-hydroxy-L-threonine:2-oxoglutarate aminotransferase (EC 2.6.1.52), encoded by 1072572.3.1897.peg. MetaNetX MNXR32039.
- H2O + O-Phospho-4-hydroxy-L-threonine => 4-Hydroxy-L-threonine + phosphate in the cytosol. 4-Hydroxy-L-threonine synthase (EC 4.2.3.1), encoded by ZJSPA_RS26570. MetaNetX MNXR239.
- NAD+ + O-Phospho-4-hydroxy-L-threonine <=> 2-Amino-3-oxo-4-phosphonooxybutyrate + H+ + NADH in the cytosol. NAD-dependent threonine 4-phosphate dehydrogenase (EC 1.1.1.262), encoded by 1072572.3.120_7.peg or 1072572.3.121_7.peg or 1072572.3.38_6.peg. MetaNetX MNXR85368.
- Glyceraldehyde 3-phosphate + L-glutamine + D-ribulose 5-phosphate(2-) => L-glutamate + 3 H2O + H+ + phosphate + Pyridoxal 5-phosphate in the cytosol. Pyridoxine biosynthesis glutamine amidotransferase (EC 2.4.2.-), no gene assigned. MetaNetX MNXR79873.
- ATP + Pyridoxamine => ADP + H+ + Pyridoxamine 5-phosphate in the cytosol. Pyridoxamine Kinase (EC 2.7.1.35), encoded by ZJSPA_RS08785 or ZJSPA_RS13085. Rhea 25107; KEGG R02493; MetaNetX MNXR103357.
- H2O + O2 + Pyridoxamine 5-phosphate => Hydrogen peroxide + Ammonium + Pyridoxal 5-phosphate in the cytosol. Pyridoxamine 5-Phosphate Oxidase (EC 1.4.3.5), encoded by ZJSPA_RS13095. MetaNetX MNXR84084.
- ATP + Pyridoxine => ADP + H+ + Pyridoxine 5-phosphate in the cytosol. Pyridoxine Kinase (EC 2.7.1.35), encoded by ZJSPA_RS13085 or ZJSPA_RS08785. Rhea 25111; KEGG R01909; MetaNetX MNXR103362.

Genes: ZJSPA_RS26570, 1072572.3.1897.peg, 1072572.3.1454.peg, 1072572.3.243.peg, 1072572.3.3027_4.peg, 1072572.3.470_3.peg, 1072572.3.120_7.peg, 1072572.3.121_7.peg, 1072572.3.38_6.peg, ZJSPA_RS13095, ZJSPA_RS08785, ZJSPA_RS13085, 1072572.3.1452_11.peg, 1072572.3.403_11.peg, 1072572.3.2054_16.peg